Glycerophospholipid metabolism in Salinispora tropica CNB-440
Subsystem of KBase model GCF_000016425.1, a genome-scale metabolic model of Salinispora tropica CNB-440. It holds 90 reactions and 16 genes.
The model file names no subsystems; reactions are grouped by the subsystem or pathway that their identifiers have in BiGG, VMH, KEGG or MetaCyc, so a group may be only a fragment of its pathway.

- H2O + 1-Acyl-sn-glycero-3-phosphoethanolamine hexadec-9-enoyl ⇌ H+ + Glycerophosphoethanolamine + hexadecenoate in the cytosol. Lysophospholipase L1 (2-acylglycerophosphoethanolamine, n-C16:1) (periplasm) (EC 3.1.1.5), encoded by STROP_RS17885.
- H2O + 2-Acyl-sn-glycero-3-phosphoethanolamine dodecanoyl ⇌ H+ + Glycerophosphoethanolamine + ddca in the cytosol. Lysophospholipase L2 (2-acylglycerophosphoethanolamine, n-C12:0) (EC 3.1.1.5), encoded by STROP_RS17885.
- H2O + L-2-Lysophosphatidylethanolamine ⇌ H+ + Glycerophosphoethanolamine + octadecenoate in the cytosol. Lysophospholipase L1 (2-acylglycerophosphoethanolamine, n-C18:1) (periplasm) (EC 3.1.1.5), encoded by STROP_RS17885.
- H2O + 2-Acyl-sn-glycero-3-phosphoethanolamine (n-C16:0) ⇌ H+ + Palmitate + Glycerophosphoethanolamine in the cytosol. Lysophospholipase L2 (2-acylglycerophosphoethanolamine, n-C16:0) (EC 3.1.1.5), encoded by STROP_RS17885.
- H2O + 1-hexadecanoyl-sn-glycerol 3-phosphate ⇌ 2 H+ + Glycerol-3-phosphate + Palmitate in the cytosol. Lysophospholipase L1 (2-acylglycerophosphotidate, n-C16:0) (periplasm) (EC 3.1.1.5), encoded by STROP_RS17885.
- H2O + 2-dodecanoyl-sn-glycerol 3-phosphate ⇌ 2 H+ + Glycerol-3-phosphate + ddca in the cytosol. Lysophospholipase L2 (2-acylglycerophosphotidate, n-C12:0) (EC 3.1.1.5), encoded by STROP_RS17885.
- H2O + 1-dodecanoyl-sn-glycerol 3-phosphate ⇌ H+ + Glycerol-3-phosphate + ddca in the cytosol. Lysophospholipase L1 (2-acylglycerophosphotidate, n-C12:0) (periplasm) (EC 3.1.1.5), encoded by STROP_RS17885.
- H2O + 2-octadec-11-enoyl-sn-glycerol 3-phosphate ⇌ 2 H+ + Glycerol-3-phosphate + octadecenoate in the cytosol. Lysophospholipase L2 (2-acylglycerophosphotidate, n-C18:1) (EC 3.1.1.5), encoded by STROP_RS17885.
- H2O + 1-octadec-11-enoyl-sn-glycerol 3-phosphate ⇌ 2 H+ + Glycerol-3-phosphate + octadecenoate in the cytosol. Lysophospholipase L1 (2-acylglycerophosphotidate, n-C18:1) (periplasm) (EC 3.1.1.5), encoded by STROP_RS17885.
- NADP + Glycerol-3-phosphate ⇌ NADPH + H+ + Glycerone-phosphate in the cytosol. sn-Glycerol-3-phosphate:NADP+ 2-oxidoreductase (EC 1.1.1.94), encoded by STROP_RS06390.
- NAD + Glycerol-3-phosphate ⇌ NADH + H+ + Glycerone-phosphate in the cytosol. sn-Glycerol-3-phosphate:NAD+ 2-oxidoreductase (EC 1.1.1.8, 1.1.1.94), encoded by STROP_RS06390.
- H+ + Glycerol-3-phosphate + Octadecanoyl-ACP → ACP + 1-octadecanoyl-sn-glycerol 3-phosphate in the cytosol. glycerol-3-phosphate acyltransferase (C18:0) (EC 2.3.1.15), encoded by STROP_RS06490.
- H2O + 1-octadecanoyl-sn-glycerol 3-phosphate ⇌ H+ + Glycerol-3-phosphate + ocdca in the cytosol. Lysophospholipase L1 (2-acylglycerophosphotidate, n-C18:0) (periplasm) (EC 3.1.1.5), encoded by STROP_RS17885.
- Glycerol-3-phosphate + CDP-1,2-dihexadecanoylglycerol ⇌ CMP + Phosphatidylglycerophosphate dihexadecanoyl in the cytosol. Phosphatidylglycerol synthase (n-C16:0) (EC 2.7.8.5), encoded by clsA and STROP_RS16275 and pgsA and pgsA.
- Glycerol-3-phosphate + CDP-1,2-dioctadec-11-enoylglycerol ⇌ CMP + Phosphatidylglycerophosphate dioctadec-11-enoyl in the cytosol. Phosphatidylglycerol synthase (n-C18:1) (EC 2.7.8.5), encoded by pgsA and STROP_RS16275 and clsA and pgsA.
- H2O + 2-octadecanoyl-sn-glycerol 3-phosphate ⇌ 2 H+ + Glycerol-3-phosphate + ocdca in the cytosol. Lysophospholipase L2 (2-acylglycerophosphotidate, n-C18:0) (EC 3.1.1.5), encoded by STROP_RS17885.
- H2O + 2-hexadec-9-enoyl-sn-glycerol 3-phosphate ⇌ 2 H+ + Glycerol-3-phosphate + hexadecenoate in the cytosol. Lysophospholipase L2 (2-acylglycerophosphotidate, n-C16:1) (EC 3.1.1.5), encoded by STROP_RS17885.
- Glycerol-3-phosphate + Dodecanoyl-ACP → ACP + 1-dodecanoyl-sn-glycerol 3-phosphate in the cytosol. glycerol-3-phosphate acyltransferase (C12:0) (EC 2.3.1.15), encoded by STROP_RS06490.
- H+ + Dodecanoyl-ACP + 1-dodecanoyl-sn-glycerol 3-phosphate → ACP + 1,2-didodecanoyl-sn-glycerol 3-phosphate in the cytosol. 1-tetradecanoyl-sn-glycerol 3-phosphate O-acyltransferase (n-C12:0) (EC 2.3.1.51), encoded by STROP_RS17910 and STROP_RS06385 and STROP_RS17500.
- CTP + 1,2-didodecanoyl-sn-glycerol 3-phosphate ⇌ PPi + H+ + CDP-1,2-didodecanoylglycerol in the cytosol. CDP-diacylglycerol synthetase (n-C12:0) (EC 2.7.7.41), encoded by STROP_RS06690.
- L-Serine + CDP-1,2-didodecanoylglycerol → CMP + 2 H+ + phosphatidylserine didodecanoyl in the cytosol. Phosphatidylserine syntase (n-C12:0) (EC 2.7.8.8), encoded by STROP_RS19260.
- 2 H+ + phosphatidylserine didodecanoyl ⇌ CO2 + phosphatidylethanolamine didodecanoyl in the cytosol. Phosphatidylserine decarboxylase (n-C12:0) (EC 4.1.1.65), encoded by STROP_RS19255.
- Glycerol-3-phosphate + CDP-1,2-didodecanoylglycerol ⇌ CMP + Phosphatidylglycerophosphate didodecanoyl in the cytosol. Phosphatidylglycerol synthase (n-C12:0) (EC 2.7.8.5), encoded by pgsA and STROP_RS16275 and clsA and pgsA.
- Glycerol-3-phosphate + CDP-1,2-dioctadecanoylglycerol ⇌ CMP + Phosphatidylglycerophosphate dioctadecanoyl in the cytosol. Phosphatidylglycerol synthase (n-C18:0) (EC 2.7.8.5), encoded by pgsA and STROP_RS16275 and clsA and pgsA.
- H2O + Phosphatidylglycerophosphate dioctadecanoyl → Phosphate + H+ + Phosphatidylglycerol dioctadecanoyl in the cytosol. phosphatidylglycerol phosphate phosphatase (n-C18:0) (EC 3.1.3.27), no gene assigned.
- H2O + 2-hexadecanoyl-sn-glycerol 3-phosphate ⇌ 2 H+ + Glycerol-3-phosphate + Palmitate in the cytosol. Lysophospholipase L2 (2-acylglycerophosphotidate, n-C16:0) (EC 3.1.1.5), encoded by STROP_RS17885.
- Glycerol-3-phosphate + Myristoyl-ACP → ACP + 1-tetradecanoyl-sn-glycerol 3-phosphate in the cytosol. glycerol-3-phosphate acyltransferase (C14:0) (EC 2.3.1.15), encoded by STROP_RS06490.
- H+ + Myristoyl-ACP + 1-tetradecanoyl-sn-glycerol 3-phosphate → ACP + 1,2-ditetradecanoyl-sn-glycerol 3-phosphate in the cytosol. 1-tetradecanoyl-sn-glycerol 3-phosphate O-acyltransferase (n-C14:0) (EC 2.3.1.51), encoded by STROP_RS17910 and STROP_RS06385 and STROP_RS17500.
- CTP + 1,2-ditetradecanoyl-sn-glycerol 3-phosphate ⇌ PPi + H+ + CDP-1,2-ditetradecanoylglycerol in the cytosol. CDP-diacylglycerol synthetase (n-C14:0) (EC 2.7.7.41), encoded by STROP_RS06690.
- L-Serine + CDP-1,2-ditetradecanoylglycerol → CMP + 2 H+ + phosphatidylserine ditetradecanoyl in the cytosol. Phosphatidylserine syntase (n-C14:0) (EC 2.7.8.8), encoded by STROP_RS19260.
- 2 H+ + phosphatidylserine ditetradecanoyl ⇌ CO2 + phosphatidylethanolamine ditetradecanoyl in the cytosol. Phosphatidylserine decarboxylase (n-C14:0) (EC 4.1.1.65), encoded by STROP_RS19255.
- Glycerol-3-phosphate + CDP-1,2-ditetradecanoylglycerol ⇌ CMP + Phosphatidylglycerophosphate ditetradecanoyl in the cytosol. Phosphatidylglycerol synthase (n-C14:0) (EC 2.7.8.5), encoded by clsA and STROP_RS16275 and pgsA and pgsA.
- H2O + 1-tetradecanoyl-sn-glycerol 3-phosphate ⇌ H+ + Glycerol-3-phosphate + Myristic acid in the cytosol. Lysophospholipase L1 (2-acylglycerophosphotidate, n-C14:0) (periplasm) (EC 3.1.1.5), encoded by STROP_RS17885.
- 2 H+ + Glycerol-3-phosphate + Octadecenoyl-ACP → ACP + 1-octadec-11-enoyl-sn-glycerol 3-phosphate in the cytosol. glycerol-3-phosphate acyltransferase (C18:1) (EC 2.3.1.15), encoded by STROP_RS06490.
- H+ + Octadecenoyl-ACP + 1-octadec-11-enoyl-sn-glycerol 3-phosphate → ACP + 1,2-dioctadec-11-enoyl-sn-glycerol 3-phosphate in the cytosol. 1-octadec-7-enoyl-sn-glycerol 3-phosphate O-acyltransferase (n-C18:1) (EC 2.3.1.51), encoded by STROP_RS17910 and STROP_RS06385 and STROP_RS17500.
- CTP + 1,2-dioctadec-11-enoyl-sn-glycerol 3-phosphate ⇌ PPi + H+ + CDP-1,2-dioctadec-11-enoylglycerol in the cytosol. CDP-diacylglycerol synthetase (n-C18:1) (EC 2.7.7.41), encoded by STROP_RS06690.
- L-Serine + CDP-1,2-dioctadec-11-enoylglycerol → CMP + 2 H+ + phosphatidylserine dioctadec-11-enoyl in the cytosol. Phosphatidylserine syntase (n-C18:1) (EC 2.7.8.8), encoded by STROP_RS19260.
- 2 H+ + phosphatidylserine dioctadec-11-enoyl ⇌ CO2 + phosphatidylethanolamine dioctadec-11-enoyl in the cytosol. Phosphatidylserine decarboxylase (n-C18:1) (EC 4.1.1.65), encoded by STROP_RS19255.
- Glycerol-3-phosphate + CDP-1,2-ditetradec-7-enoylglycerol ⇌ CMP + Phosphatidylglycerophosphate ditetradec-7-enoyl in the cytosol. Phosphatidylglycerol synthase (n-C14:1) (EC 2.7.8.5), encoded by clsA and STROP_RS16275 and pgsA and pgsA.
- H2O + 2-tetradecanoyl-sn-glycerol 3-phosphate ⇌ 2 H+ + Glycerol-3-phosphate + Myristic acid in the cytosol. Lysophospholipase L2 (2-acylglycerophosphotidate, n-C14:0) (EC 3.1.1.5), encoded by STROP_RS17885.
- 2 H+ + Glycerol-3-phosphate + Tetradecenoyl-ACP → ACP + 1-tetradec-7-enoyl-sn-glycerol 3-phosphate in the cytosol. glycerol-3-phosphate acyltransferase (C14:1) (EC 2.3.1.15), encoded by STROP_RS06490.
- H2O + 1-tetradec-7-enoyl-sn-glycerol 3-phosphate → 2 H+ + Glycerol-3-phosphate + tetradecenoate in the cytosol. Lysophospholipase L1 (2-acylglycerophosphotidate, n-C14:1) (periplasm) (EC 3.1.1.5), encoded by STROP_RS17885.
- 2 H+ + Glycerol-3-phosphate + Hexadecenoyl-ACP → ACP + 1-hexadec-9-enoyl-sn-glycerol 3-phosphate in the cytosol. glycerol-3-phosphate acyltransferase (C16:1) (EC 2.3.1.15), encoded by STROP_RS06490.
- H+ + Hexadecenoyl-ACP + 1-hexadec-9-enoyl-sn-glycerol 3-phosphate → ACP + 1,2-dihexadec-9-enoyl-sn-glycerol 3-phosphate in the cytosol. 1-hexadec-7-enoyl-sn-glycerol 3-phosphate O-acyltransferase (n-C16:1) (EC 2.3.1.51), encoded by STROP_RS17910 and STROP_RS06385 and STROP_RS17500.
- CTP + 1,2-dihexadec-9-enoyl-sn-glycerol 3-phosphate ⇌ PPi + H+ + CDP-1,2-dihexadec-9-enoylglycerol in the cytosol. CDP-diacylglycerol synthetase (n-C16:1) (EC 2.7.7.41), encoded by STROP_RS06690.
- L-Serine + CDP-1,2-dihexadec-9-enoylglycerol → CMP + 2 H+ + phosphatidylserine dihexadec-9-enoyl in the cytosol. Phosphatidylserine syntase (n-C16:1) (EC 2.7.8.8), encoded by STROP_RS19260.
- 2 H+ + phosphatidylserine dihexadec-9-enoyl ⇌ CO2 + phosphatidylethanolamine dihexadec-9enoyl in the cytosol. Phosphatidylserine decarboxylase (n-C16:1) (EC 4.1.1.65), encoded by STROP_RS19255.
- Glycerol-3-phosphate + CDP-1,2-dihexadec-9-enoylglycerol ⇌ CMP + Phosphatidylglycerophosphate dihexadec-9-enoyl in the cytosol. Phosphatidylglycerol synthase (n-C16:1) (EC 2.7.8.5), encoded by pgsA and STROP_RS16275 and clsA and pgsA.
- H2O + 1-hexadec-9-enoyl-sn-glycerol 3-phosphate ⇌ 2 H+ + Glycerol-3-phosphate + hexadecenoate in the cytosol. Lysophospholipase L1 (2-acylglycerophosphotidate, n-C16:1) (periplasm) (EC 3.1.1.5), encoded by STROP_RS17885.
- 2 H+ + Glycerol-3-phosphate + Palmitoyl-ACP → ACP + 1-hexadecanoyl-sn-glycerol 3-phosphate in the cytosol. glycerol-3-phosphate acyltransferase (C16:0) (EC 2.3.1.15), encoded by STROP_RS06490.
- H+ + Palmitoyl-ACP + 1-hexadecanoyl-sn-glycerol 3-phosphate → ACP + 1,2-dihexadecanoyl-sn-glycerol 3-phosphate in the cytosol. 1-hexadecanoyl-sn-glycerol 3-phosphate O-acyltransferase (n-C16:0) (EC 2.3.1.51), encoded by STROP_RS17910 and STROP_RS06385 and STROP_RS17500.
- CTP + 1,2-dihexadecanoyl-sn-glycerol 3-phosphate ⇌ PPi + H+ + CDP-1,2-dihexadecanoylglycerol in the cytosol. CDP-diacylglycerol synthetase (n-C16:0) (EC 2.7.7.41), encoded by STROP_RS06690.
- L-Serine + CDP-1,2-dihexadecanoylglycerol → CMP + 2 H+ + phosphatidylserine dihexadecanoyl in the cytosol. Phosphatidylserine syntase (n-C16:0) (EC 2.7.8.8), encoded by STROP_RS19260.
- 2 H+ + phosphatidylserine dihexadecanoyl ⇌ CO2 + phosphatidylethanolamine dihexadecanoyl in the cytosol. Phosphatidylserine decarboxylase (n-C16:0) (EC 4.1.1.65), encoded by STROP_RS19255.
- H2O + 1-Acyl-sn-glycero-3-phosphoglycerol hexadec-9-enoyl ⇌ H+ + Glycerophosphoglycerol + hexadecenoate in the cytosol. Lysophospholipase L1 (2-acylglycerophosphoglycerol, n-C16:1) (periplasm) (EC 3.1.1.5), encoded by STROP_RS17885.
- H2O + Glycerophosphoglycerol → H+ + Glycerol-3-phosphate + Glycerol in the cytosol. Glycerophosphodiester phosphodiesterase (Glycerophosphoglycerol) (EC 3.1.4.46), encoded by STROP_RS10345 and STROP_RS11770 and STROP_RS22780 and STROP_RS14800.
- H2O + 2-Acyl-sn-glycero-3-phosphoglycerol dodecanoyl ⇌ H+ + ddca + Glycerophosphoglycerol in the cytosol. Lysophospholipase L2 (2-acylglycerophosphoglycerol, n-C12:0) (EC 3.1.1.5), encoded by STROP_RS17885.
- H2O + 1-Acyl-sn-glycero-3-phosphoethanolamine dodecanoyl ⇌ H+ + Glycerophosphoethanolamine + ddca in the cytosol. Lysophospholipase L1 (2-acylglycerophosphoethanolamine, n-C12:0) (periplasm) (EC 3.1.1.5), encoded by STROP_RS17885.
- H2O + 2-Acyl-sn-glycero-3-phosphoethanolamine octadec-11-enoyl ⇌ H+ + Glycerophosphoethanolamine + octadecenoate in the cytosol. Lysophospholipase L2 (2-acylglycerophosphoethanolamine, n-C18:1) (EC 3.1.1.5), encoded by STROP_RS17885.
- H2O + 2-Acyl-sn-glycero-3-phosphoethanolamine tetradecanoyl ⇌ H+ + Glycerophosphoethanolamine + Myristic acid in the cytosol. Lysophospholipase L2 (2-acylglycerophosphoethanolamine, n-C14:0) (EC 3.1.1.5), encoded by STROP_RS17885.
- H2O + 2-Acyl-sn-glycero-3-phosphoethanolamine (n-C18:0) ⇌ H+ + Glycerophosphoethanolamine + ocdca in the cytosol. Lysophospholipase L2 (2-acylglycerophosphoethanolamine, n-C18:0) (EC 3.1.1.5), encoded by STROP_RS17885.
- H2O + 1-Acyl-sn-glycero-3-phosphoethanolamine tetradecanoyl ⇌ H+ + Glycerophosphoethanolamine + Myristic acid in the cytosol. Lysophospholipase L1 (2-acylglycerophosphoethanolamine, n-C14:0) (periplasm) (EC 3.1.1.5), encoded by STROP_RS17885.
- H2O + Glycerophosphoethanolamine → H+ + Glycerol-3-phosphate + Aminoethanol in the cytosol. sn-Glycero-3-phosphoethanolamine glycerophosphohydrolase (EC 3.1.4.2, 3.1.4.46), encoded by STROP_RS11770 and STROP_RS14800 and STROP_RS22780 and STROP_RS10345.
- H2O + 1-Acyl-sn-glycero-3-phosphoethanolamine hexadecanoyl ⇌ H+ + Palmitate + Glycerophosphoethanolamine in the cytosol. Lysophospholipase L1 (2-acylglycerophosphoethanolamine, n-C16:0) (periplasm) (EC 3.1.1.5), encoded by STROP_RS17885.
- H2O + 1-Acyl-sn-glycero-3-phosphoglycerol hexadecanoyl ⇌ H+ + Palmitate + Glycerophosphoglycerol in the cytosol. Lysophospholipase L1 (2-acylglycerophosphoglycerol, n-C16:0) (periplasm) (EC 3.1.1.5), encoded by STROP_RS17885.
- H2O + 2-Acyl-sn-glycero-3-phosphoglycerol hexadecanoyl ⇌ H+ + Palmitate + Glycerophosphoglycerol in the cytosol. Lysophospholipase L2 (2-acylglycerophosphoglycerol, n-C16:0) (EC 3.1.1.5), encoded by STROP_RS17885.
- H2O + 1-Acyl-sn-glycero-3-phosphoglycerol octadecanoyl ⇌ H+ + ocdca + Glycerophosphoglycerol in the cytosol. Lysophospholipase L1 (2-acylglycerophosphoglycerol, n-C18:0) (periplasm) (EC 3.1.1.5), encoded by STROP_RS17885.
- H2O + 2-Acyl-sn-glycero-3-phosphoglycerol octadecanoyl ⇌ H+ + ocdca + Glycerophosphoglycerol in the cytosol. Lysophospholipase L2 (2-acylglycerophosphoglycerol, n-C18:0) (EC 3.1.1.5), encoded by STROP_RS17885.
- H2O + 1-Acyl-sn-glycero-3-phosphoglycerol tetradec-7-enoyl ⇌ H+ + Glycerophosphoglycerol + tetradecenoate in the cytosol. Lysophospholipase L1 (2-acylglycerophosphoglycerol, n-C14:1) (periplasm) (EC 3.1.1.5), encoded by STROP_RS17885.
- H2O + 2-Acyl-sn-glycero-3-phosphoglycerol tetradecanoyl ⇌ H+ + Glycerophosphoglycerol + Myristic acid in the cytosol. Lysophospholipase L2 (2-acylglycerophosphoglycerol, n-C14:0) (EC 3.1.1.5), encoded by STROP_RS17885.
- H2O + 2-Acyl-sn-glycero-3-phosphoglycerol octadec-11-enoyl ⇌ H+ + Glycerophosphoglycerol + octadecenoate in the cytosol. Lysophospholipase L2 (2-acylglycerophosphoglycerol, n-C18:1) (EC 3.1.1.5), encoded by STROP_RS17885.
- H2O + 1-Acyl-sn-glycero-3-phosphoglycerol dodecanoyl ⇌ H+ + ddca + Glycerophosphoglycerol in the cytosol. Lysophospholipase L1 (2-acylglycerophosphoglycerol, n-C12:0) (periplasm) (EC 3.1.1.5), encoded by STROP_RS17885.
- H2O + 1-Acyl-sn-glycero-3-phosphoglycerol tetradecanoyl ⇌ H+ + Glycerophosphoglycerol + Myristic acid in the cytosol. Lysophospholipase L1 (2-acylglycerophosphoglycerol, n-C14:0) (periplasm) (EC 3.1.1.5), encoded by STROP_RS17885.
- H2O + 1-Acyl-sn-glycero-3-phosphoglycerol octadec-11-enoyl ⇌ H+ + Glycerophosphoglycerol + octadecenoate in the cytosol. Lysophospholipase L1 (2-acylglycerophosphoglycerol, n-C18:1) (periplasm) (EC 3.1.1.5), encoded by STROP_RS17885.
- H2O + 2-Acyl-sn-glycero-3-phosphoglycerol hexadec-9-enoyl ⇌ H+ + Glycerophosphoglycerol + hexadecenoate in the cytosol. Lysophospholipase L2 (2-acylglycerophosphoglycerol, n-C16:1) (EC 3.1.1.5), encoded by STROP_RS17885.
- H2O + 2-Acyl-sn-glycero-3-phosphoethanolamine hexadec-9-enoyl ⇌ H+ + Glycerophosphoethanolamine + hexadecenoate in the cytosol. Lysophospholipase L2 (2-acylglycerophosphoethanolamine, n-C16:1) (EC 3.1.1.5), encoded by STROP_RS17885.
- H2O + 1-Acyl-sn-glycero-3-phosphoethanolamine tetradec-7-enoyl ⇌ H+ + Glycerophosphoethanolamine + tetradecenoate in the cytosol. Lysophospholipase L1 (2-acylglycerophosphoethanolamine, n-C14:1) (periplasm) (EC 3.1.1.5), encoded by STROP_RS17885.
- H+ + Tetradecenoyl-ACP + 1-tetradec-7-enoyl-sn-glycerol 3-phosphate → ACP + 1,2-ditetradec-7-enoyl-sn-glycerol 3-phosphate in the cytosol. 1-tetradec-7-enoyl-sn-glycerol 3-phosphate O-acyltransferase (n-C14:1) (EC 2.3.1.51), encoded by STROP_RS17910 and STROP_RS06385 and STROP_RS17500.
- CTP + 1,2-ditetradec-7-enoyl-sn-glycerol 3-phosphate ⇌ PPi + H+ + CDP-1,2-ditetradec-7-enoylglycerol in the cytosol. CDP-diacylglycerol synthetase (n-C14:1) (EC 2.7.7.41), encoded by STROP_RS06690.
- L-Serine + CDP-1,2-ditetradec-7-enoylglycerol → CMP + 2 H+ + phosphatidylserine ditetradec-7-enoyl in the cytosol. Phosphatidylserine syntase (n-C14:1) (EC 2.7.8.8), encoded by STROP_RS19260.
- 2 H+ + phosphatidylserine ditetradec-7-enoyl ⇌ CO2 + phosphatidylethanolamine ditetradec-7-enoyl in the cytosol. Phosphatidylserine decarboxylase (n-C14:1) (EC 4.1.1.65), encoded by STROP_RS19255.
- 2 H+ + Octadecanoyl-ACP + 1-octadecanoyl-sn-glycerol 3-phosphate → ACP + 1,2-dioctadecanoyl-sn-glycerol 3-phosphate in the cytosol. 1-octadecanoyl-sn-glycerol 3-phosphate O-acyltransferase (n-C18:0) (EC 2.3.1.51), encoded by STROP_RS17910 and STROP_RS06385 and STROP_RS17500.
- CTP + 1,2-dioctadecanoyl-sn-glycerol 3-phosphate ⇌ PPi + H+ + CDP-1,2-dioctadecanoylglycerol in the cytosol. CDP-diacylglycerol synthetase (n-C18:0) (EC 2.7.7.41), encoded by STROP_RS06690.
- L-Serine + CDP-1,2-dioctadecanoylglycerol → CMP + 2 H+ + phosphatidylserine dioctadecanoyl in the cytosol. Phosphatidylserine syntase (n-C18:0) (EC 2.7.8.8), encoded by STROP_RS19260.
- 2 H+ + phosphatidylserine dioctadecanoyl ⇌ CO2 + phosphatidylethanolamine dioctadecanoyl in the cytosol. Phosphatidylserine decarboxylase (n-C18:0) (EC 4.1.1.65), encoded by STROP_RS19255.
- H2O + Glycerophosphocholine → H+ + Glycerol-3-phosphate + Choline in the cytosol. sn-Glycero-3-phosphocholine glycerophosphohydrolase (EC 3.1.4.2, 3.1.4.46), encoded by STROP_RS10345 and STROP_RS11770 and STROP_RS22780 and STROP_RS14800.
- H2O + 2-Acyl-sn-glycero-3-phosphoglycerol tetradec-7-enoyl → H+ + Glycerophosphoglycerol + tetradecenoate in the cytosol. Lysophospholipase L2 (2-acylglycerophosphoglycerol, n-C14:1) (EC 3.1.1.5), encoded by STROP_RS17885.
- H2O + 2-Acyl-sn-glycero-3-phosphoethanolamine tetradec-7-enoyl → H+ + Glycerophosphoethanolamine + tetradecenoate in the cytosol. Lysophospholipase L2 (2-acylglycerophosphoethanolamine, n-C14:1) (EC 3.1.1.5), encoded by STROP_RS17885.
- H2O + H+ + L-2-Lysophosphatidylethanolamine → Glycerophosphoethanolamine + ocdca in the cytosol. Lysophospholipase L1 (2-acylglycerophosphoethanolamine, n-C18:0) (periplasm) (EC 3.1.1.5), encoded by STROP_RS17885.
- H2O + 2-tetradec-7-enoyl-sn-glycerol 3-phosphate → 2 H+ + Glycerol-3-phosphate + tetradecenoate in the cytosol. Lysophospholipase L2 (2-acylglycerophosphotidate, n-C14:1) (EC 3.1.1.5), encoded by STROP_RS17885.

Genes: STROP_RS17885, STROP_RS17910, STROP_RS06385, STROP_RS17500, STROP_RS06690, STROP_RS19260, STROP_RS10345, STROP_RS11770, STROP_RS22780, STROP_RS14800, STROP_RS19255, STROP_RS06390, STROP_RS06490, clsA, STROP_RS16275, pgsA